Gut microbiome atlas model msp_0383: Phenylalanine, tyrosine and tryptophan biosynthesis
Organism: Dialister succinatiphilus (metagenomic species pangenome msp_0383)
19 reactions.
The model file names no subsystems; reactions are grouped by the subsystem or pathway that their identifiers have in BiGG, VMH, KEGG or MetaCyc, so a group may be only a fragment of its pathway.

- L-Serine + indol → H2O + L-Tryptophan in the cytosol. L-Serine hydro-lyase (adding indoleglycerol-phosphate) (EC 4.2.1.20), no gene assigned.
- H+ + Pretyrosine → H2O + CO2 + L-Phenylalanine in the cytosol. L-Arogenate hydro-lyase (decarboxylating) (EC 4.2.1.51, 4.2.1.91), no gene assigned.
- Oxaloacetate + Pretyrosine ⇌ L-Aspartate + Prephenate in the cytosol. L-Aspartate:2-oxoglutarate aminotransferase (EC 2.6.1.57, 2.6.1.78), no gene assigned.
- H+ + Prephenate → H2O + CO2 + Phenylpyruvate in the cytosol. Prephenate hydro-lyase (decarboxylating) (EC 4.2.1.51, 4.2.1.91), no gene assigned.
- NAD + Prephenate → NADH + CO2 + p-hydroxyphenylpyruvate in the cytosol. Prephenate:NAD+ oxidoreductase(decarboxylating) (EC 1.3.1.12, 1.3.1.43, 1.3.1.52), no gene assigned.
- H2O + Phosphoenolpyruvate + D-Erythrose4-phosphate → Phosphate + H+ + DAHP in the cytosol. Phosphoenolpyruvate:D-erythrose-4-phosphate (EC 2.5.1.54, 4.1.2.15), no gene assigned.
- DAHP → Phosphate + H+ + 5-Dehydroquinate in the cytosol. 2-Dehydro-3-deoxy-D-arabino-heptonate 7-phosphate phosphate-lyase (EC 4.2.3.4, 4.6.1.3), no gene assigned.
- 5-Dehydroquinate → H2O + 3-Dehydroshikimate in the cytosol. 3-Dehydroquinate hydro-lyase (EC 4.2.1.10), no gene assigned.
- NADP + Shikimate ⇌ NADPH + H+ + 3-Dehydroshikimate in the cytosol. Shikimate:NADP+ 5-oxidoreductase (EC 1.1.1.25, 1.1.1.282), no gene assigned.
- Glyceraldehyde3-phosphate + indol → Indoleglycerol phosphate in the cytosol. (1S,2R)-1-C-(indol-3-yl)glycerol 3-phosphate (EC 4.1.2.8, 4.2.1.20), no gene assigned.
- ATP + Shikimate → ADP + 3-phosphoshikimate in the cytosol. ATP:shikimate 3-phosphotransferase (EC 2.7.1.71), no gene assigned.
- Phosphoenolpyruvate + 3-phosphoshikimate ⇌ Phosphate + H+ + 5-O--1-Carboxyvinyl-3-phosphoshikimate in the cytosol. Phosphoenolpyruvate:3-phosphoshikimate (EC 2.5.1.19), no gene assigned.
- 5-O--1-Carboxyvinyl-3-phosphoshikimate → Phosphate + H+ + Chorismate in the cytosol. 5-O-(1-Carboxyvinyl)-3-phosphoshikimate phosphate-lyase (EC 4.2.3.5), no gene assigned.
- NH3 + Chorismate → H2O + Pyruvate + H+ + Anthranilate in the cytosol. Chorismate pyruvate-lyase (amino-accepting) (EC 4.1.3.27), no gene assigned.
- Anthranilate + PRPP → PPi + N-5-phosphoribosyl-anthranilate in the cytosol. N-(5-Phospho-D-ribosyl)anthranilate:pyrophosphate (EC 2.4.2.18), no gene assigned.
- N-5-phosphoribosyl-anthranilate ⇌ 1-(2-carboxyphenylamino)-1-deoxyribulose 5-phosphate in the cytosol. N-(5-Phospho-beta-D-ribosyl)anthranilate ketol-isomerase (EC 5.3.1.24), no gene assigned.
- H+ + 1-(2-carboxyphenylamino)-1-deoxyribulose 5-phosphate → H2O + CO2 + Indoleglycerol phosphate in the cytosol. 1-(2-Carboxyphenylamino)-1-deoxy-D-ribulose-5-phosphate (EC 4.1.1.48), no gene assigned.
- L-Glutamine + Chorismate → Pyruvate + L-Glutamate + H+ + Anthranilate in the cytosol. Chorismate pyruvate-lyase (amino-accepting) (EC 4.1.3.27), no gene assigned.
- Chorismate → Prephenate in the cytosol. Chorismate pyruvatemutase (EC 5.4.99.5), no gene assigned.